kanamycin biosynthesis in Pseudomonas putida KT2440
Subsystem of RA8 (SystemsBioinformatics/pub-data), a genome-scale metabolic model of Pseudomonas putida KT2440. It holds 6 reactions and 1 gene.

1. neamine glucosyltransferase, EC 2.4.1.301
   UDP-alpha-D-glucose + neamine => 3''-deamino-3''-hydroxykanamycin B + H+ + UDP  (system)
   Genes: PP_3139
   Evidence: PMID 21983602

2. 2'-deamino-2'-hydroxyparomamine kanosaminyltransferase, EC 2.4.1.301
   UDP-alpha-D-kanosamine + 2'-deamino-2'-hydroxyparomamine => kanamycin X + H+ + UDP  (system)
   Genes: PP_3139
   Evidence: PMID 21983602

3. 2'-deamino-2'-hydroxyneamine glucosyltransferase, EC 2.4.1.301
   UDP-alpha-D-glucose + 2'-deamino-2'-hydroxyneamine => kanamycin D + H+ + UDP  (system)
   Genes: PP_3139
   Evidence: PMID 21983602

4. neamine kanosaminyltransferase, EC 2.4.1.301
   UDP-alpha-D-kanosamine + neamine => kanamycin B + H+ + UDP  (system)
   Genes: PP_3139
   Evidence: PMID 21983602

5. 2'-deamino-2'-hydroxyneamine kanosaminyltransferase, EC 2.4.1.301
   UDP-alpha-D-kanosamine + 2'-deamino-2'-hydroxyneamine => kanamycin A + H+ + UDP  (system)
   Genes: PP_3139
   Evidence: PMID 21983602

6. paromamine kanosaminyltransferase, EC 2.4.1.301
   UDP-alpha-D-kanosamine + paromamine => kanamycin C + H+ + UDP  (system)
   Genes: PP_3139
   Evidence: PMID 21983602